One subsystem of bin48.mdl (vicru93/Community-scale-metabolic-modelling-in-AD), a genome-scale metabolic model of an organism or community that the file does not name: 11 reactions and 16 genes.
The model file names no subsystems; reactions are grouped by the subsystem or pathway that their identifiers have in BiGG, VMH, KEGG or MetaCyc, so a group may be only a fragment of its pathway.

reaction | equation | compartment | EC | gene rule | PMID
Octanoyl-CoA:oxygen 2-oxidoreductase | FAD + H+ + Octanoyl-CoA <-> FADH2 + (2E)-Octenoyl-CoA | cytosol | 1.3.99.13, 1.3.99.-, 1.3.3.6, 1.3.99.3 | bin48.fa_assembly.RAST.CDS.254 and bin48.fa_assembly.RAST.CDS.254_mRNA | -
(S)-3-Hydroxybutanoyl-CoA:NAD+ oxidoreductase | NAD + (S)-3-Hydroxybutyryl-CoA <-> NADH + H+ + Acetoacetyl-CoA | cytosol | 1.1.1.211, 1.1.1.35 | (bin48.fa_assembly.RAST.CDS.1445_mRNA and bin48.fa_assembly.RAST.CDS.2288_mRNA and bin48.fa_assembly.RAST.CDS.857 and bin48.fa_assembly.RAST.CDS.2288 and bin48.fa_assembly.RAST.CDS.1072 and bin48.fa_assembly.RAST.CDS.857_mRNA and bin48.fa_assembly.RAST.CDS.1445 and bin48.fa_assembly.RAST.CDS.1072_mRNA) or bin48.fa_assembly.RAST.CDS.108 | -
Acetyl-CoA:acetyl-CoA C-acetyltransferase | 2 Acetyl-CoA <-> CoA + Acetoacetyl-CoA | cytosol | 2.3.1.9 | bin48.fa_assembly.RAST.CDS.2105 or (bin48.fa_assembly.RAST.CDS.1233_mRNA and bin48.fa_assembly.RAST.CDS.2105 and bin48.fa_assembly.RAST.CDS.1233) or bin48.fa_assembly.RAST.CDS.1233 | -
Lauroyl-CoA:(acceptor) 2,3-oxidoreductase | FAD + H+ + Lauroyl-CoA <-> FADH2 + (2E)-Dodecenoyl-CoA | cytosol | 1.3.99.13, 1.3.99.-, 1.3.3.6, 1.3.99.3 | bin48.fa_assembly.RAST.CDS.254 and bin48.fa_assembly.RAST.CDS.254_mRNA | -
Decanoyl-CoA:(acceptor) 2,3-oxidoreductase | FAD + H+ + Decanoyl-CoA <-> FADH2 + (2E)-Decenoyl-CoA | cytosol | 1.3.99.13, 1.3.99.-, 1.3.3.6, 1.3.99.3 | bin48.fa_assembly.RAST.CDS.254 and bin48.fa_assembly.RAST.CDS.254_mRNA | -
Glutaryl-CoA:(acceptor) 2,3-oxidoreductase (decarboxylating) | FAD + H+ + Glutaryl-CoA -> CO2 + Crotonyl-CoA + FADH2 | cytosol | 1.3.99.7 | bin48.fa_assembly.RAST.CDS.254 and bin48.fa_assembly.RAST.CDS.254_mRNA | -
Butanoyl-CoA:oxygen 2-oxidoreductase | Crotonyl-CoA + FADH2 -> FAD + H+ + Butyryl-CoA | cytosol | 1.3.8.1, 1.3.99.2, 1.3.99.3, 1.3.99.-, 1.3.3.6 | (bin48.fa_assembly.RAST.CDS.254 and bin48.fa_assembly.RAST.CDS.254_mRNA) or (bin48.fa_assembly.RAST.CDS.1969_mRNA and bin48.fa_assembly.RAST.CDS.1969) | -
Tetradecanoyl-CoA:(acceptor) 2,3-oxidoreductase | FAD + H+ + Myristoyl-CoA <-> FADH2 + (2E)-Tetradecenoyl-CoA | cytosol | 1.3.99.13, 1.3.99.-, 1.3.3.6, 1.3.99.3 | bin48.fa_assembly.RAST.CDS.254 and bin48.fa_assembly.RAST.CDS.254_mRNA | -
Palmitoyl-CoA:oxygen 2-oxidoreductase | FAD + H+ + Palmitoyl-CoA <-> FADH2 + (2E)-Hexadecenoyl-CoA | cytosol | 1.3.99.3, 1.3.8.9, 1.3.99.13, 1.3.99.-, 1.3.3.6 | bin48.fa_assembly.RAST.CDS.254 and bin48.fa_assembly.RAST.CDS.254_mRNA | -
Hexanoyl-CoA:(acceptor) 2,3-oxidoreductase | FAD + H+ + Hexanoyl-CoA <-> FADH2 + (2E)-Hexenoyl-CoA | cytosol | 1.3.8.1, 1.3.99.3, 1.3.99.13, 1.3.99.-, 1.3.3.6 | bin48.fa_assembly.RAST.CDS.254 and bin48.fa_assembly.RAST.CDS.254_mRNA | -
(S)-3-Hydroxybutanoyl-CoA hydro-lyase | (S)-3-Hydroxybutyryl-CoA -> H2O + Crotonyl-CoA | cytosol | 4.2.1.55, 4.2.1.-, 4.2.1.17 | bin48.fa_assembly.RAST.CDS.1445_mRNA and bin48.fa_assembly.RAST.CDS.2288_mRNA and bin48.fa_assembly.RAST.CDS.857 and bin48.fa_assembly.RAST.CDS.2288 and bin48.fa_assembly.RAST.CDS.1072 and bin48.fa_assembly.RAST.CDS.857_mRNA and bin48.fa_assembly.RAST.CDS.1445 and bin48.fa_assembly.RAST.CDS.1072_mRNA | -

Subsystem: Fatty Acid Degradation